38289.55 (emmamglass/PATHGENN): Pantothenate and CoA biosynthesis
Organism: Corynebacterium jeikeium
13 reactions and 11 genes.
The model file names no subsystems; reactions are grouped by the subsystem or pathway that their identifiers have in BiGG, VMH, KEGG or MetaCyc, so a group may be only a fragment of its pathway.
The model names genes by KEGG entries, such as coa:DR71_504. These are probably homologs, not this organism's own genes.

- Pantetheine + ATP ⇌ Phosphopantetheine + ADP + H+ in the cytosol. ATP:pantothenate 4'-phosphotransferase (EC 2.7.1.33, 2.7.1.34), encoded by coa:DR71_504.
- ATP + Phosphopantetheine → PPi + Dephospho-CoA in the cytosol. Pantetheine-Phosphate Adenylyltransferase (EC 2.7.7.3), encoded by coa:DR71_1970.
- Dephospho-CoA + ATP → ADP + CoA + H+ in the cytosol. ATP:dephospho-CoA 3'-phosphotransferase (EC 2.7.1.24), no gene assigned.
- PAN + ATP ⇌ 4-phosphopantothenate + ADP + H+ in the cytosol. ATP:pantothenate 4'-phosphotransferase (EC 2.7.1.33), encoded by coa:DR71_504.
- 4-phosphopantothenate + CTP + L-Cysteine → PPi + CMP + 2 H+ + (R)-4'-Phosphopantothenoyl-L-cysteine in the cytosol. (R)-4'-Phosphopantothenate:L-Cysteine Ligase (EC 6.3.2.5), encoded by coa:DR71_2175.
- N-Pantothenoylcysteine + ATP ⇌ (R)-4'-Phosphopantothenoyl-L-cysteine + ADP + H+ in the cytosol. ATP:pantothenate 4'-phosphotransferase (EC 2.7.1.33), encoded by coa:DR71_504.
- (R)-4'-Phosphopantothenoyl-L-cysteine + H+ → CO2 + Phosphopantetheine in the cytosol. N-[(R)-4'-Phosphopantothenoyl]-L-cysteine carboxy-lyase (EC 4.1.1.36), encoded by coa:DR71_2175.
- 2 Pyruvate + H+ → ALCTT + CO2 in the cytosol. Acetolactate Synthase (EC 2.2.1.6), encoded by coa:DR71_1919 or coa:DR71_358 or coa:DR71_1918.
- NADPH + H+ + ALCTT ⇌ 2,3-Dihydroxy-isovalerate + NADP in the cytosol. 2,3-Dihydroxy-3-Methylbutanoate:Nadp+ Oxidoreductase (Isomerizing) (EC 1.1.1.86), encoded by coa:DR71_1920.
- 2,3-Dihydroxy-isovalerate → H2O + 3-Methyl-2-oxobutanoate in the cytosol. 2,3-Dihydroxy-3-methylbutanoate hydro-lyase (EC 4.2.1.9), encoded by coa:DR71_1915.
- H2O + 3-Methyl-2-oxobutanoate + 5-10-Methylenetetrahydrofolate ⇌ Tetrahydrofolate + 2-Dehydropantoate in the cytosol. 3-CH3-2-OXOBUTANOATE-OH-CH3-XFER-RXN (EC 2.1.2.11), encoded by clw:CLAC_08240.
- Pantoate + NADP ⇌ 2-Dehydropantoate + NADPH + H+ in the cytosol. (R)-Pantoate:NADP+ 2-oxidoreductase (EC 1.1.1.169), encoded by coa:DR71_351.
- apo-ACP + CoA ⇌ Adenosine 3-5-bisphosphate + ACP in the cytosol. CoA:apo-[acyl-carrier-protein] pantetheinephosphotransferase (EC 2.7.8.-, 2.7.8.7), encoded by coa:DR71_1676.

Genes: coa:DR71_504, coa:DR71_1919, coa:DR71_358, coa:DR71_1918, coa:DR71_2175, coa:DR71_1920, coa:DR71_351, coa:DR71_1676, coa:DR71_1970, clw:CLAC_08240, coa:DR71_1915